# Cardiolipin Biosynthesis CL(i-14:0/19:0/19:0/i-20:0) (PW333862)

Organism: Mus musculus
Category: Metabolic
Propagated by homology from PW247413

## Summary
Cardiolipin (CL) is an important component of the inner mitochondrial membrane where it constitutes about 20% of the total lipid composition. It is essential for the optimal function of numerous enzymes that are involved in mitochondrial energy metabolism (Wikipedia). Cardiolipin biosynthesis occurs mainly in the mitochondria, but there also exists an alternative synthesis route for CDP-diacylglycerol that takes place in the endoplasmic reticulum. This second route may supplement this pathway. All membrane-localized enzymes are coloured dark green in the image. First, dihydroxyacetone phosphate (or glycerone phosphate) from glycolysis is used by the cytosolic enzyme glycerol-3-phosphate dehydrogenase [NAD(+)] to synthesize sn-glycerol 3-phosphate. Second, the mitochondrial outer membrane enzyme glycerol-3-phosphate acyltransferase esterifies an acyl-group to the sn-1 position of sn-glycerol 3-phosphate to form 1-acyl-sn-glycerol 3-phosphate (lysophosphatidic acid or LPA). Third, the enzyme 1-acyl-sn-glycerol-3-phosphate acyltransferase converts LPA into phosphatidic acid (PA or 1,2-diacyl-sn-glycerol 3-phosphate) by esterifying an acyl-group to the sn-2 position of the glycerol backbone. PA is then transferred to the inner mitochondrial membrane to continue cardiolipin synthesis. Fourth, magnesium-dependent phosphatidate cytidylyltransferase catalyzes the conversion of PA into CDP-diacylglycerol. Fifth, CDP-diacylglycerol--glycerol-3-phosphate 3-phosphatidyltransferase synthesizes phosphatidylglycerophosphate (PGP). Sixth, phosphatidylglycerophosphatase and protein-tyrosine phosphatase dephosphorylates PGP to form phosphatidylglycerol (PG). Last, cardiolipin synthase catalyzes the synthesis of cardiolipin by transferring a phosphatidyl group from a second CDP-diacylglycerol to PG. It requires a divalent metal cation cofactor.

## Reactions among these elements
1. Dihydroxyacetone phosphate + NADH => Glycerol 3-phosphate + NAD; enzyme: Glycerol-3-phosphate dehydrogenase [NAD(+)], cytoplasmic (Gpd1)
2. Isotetradecanoyl-CoA + Glycerol 3-phosphate => Coenzyme A + LysoPA(i-14:0/0:0); enzyme: Glycerol-3-phosphate acyltransferase

## Proteins
Glycerol-3-phosphate dehydrogenase [NAD(+)], cytoplasmic (Gpd1, P13707); Glycerol-3-phosphate dehydrogenase [NAD(+)], cytoplasmic (Gpd1, Q5DTS5); 1-Acyl-sn-glycerol-3-phosphate acyltransferase epsilon (Agpat5, Q9D1E8); 1-acyl-sn-glycerol-3-phosphate acyltransferase epsilon (Agpat5, Q8CGN6); Phosphatidate cytidylyltransferase 2 (Cds2, Q99L43); Phosphatidate cytidylyltransferase 2 (Cds2, Q6NSU1); CDP-diacylglycerol--glycerol-3-phosphate 3-phosphatidyltransferase, mitochondrial (Pgs1, Q8BHF7); CDP-diacylglycerol--glycerol-3-phosphate 3-phosphatidyltransferase, mitochondrial (Pgs1, Q8R4R7); Phosphatidylglycerophosphatase and protein-tyrosine phosphatase 1 (Ptpmt1, Q66GT5); Phosphatidylglycerophosphatase and protein-tyrosine phosphatase 1 (Ptpmt1, Q9D622); Glycerol-3-phosphate acyltransferase; Cardiolipin synthase

## Genes in the diagram
Gpam, Crls1

## Metabolites
Coenzyme A; Cytidine monophosphate; Cytidine triphosphate; Dihydroxyacetone phosphate; Glycerol 3-phosphate; Hydrogen Ion; Isotetradecanoyl-CoA; LysoPA(i-14:0/0:0); NAD; NADH; Nonadecanoyl-CoA; PG(16:0/16:0); Phosphate; Pyrophosphate; Water